reconC (gabrielatof/MCF7-Fn-MetabolicModel): Purine synthesis
Organism: Homo sapiens
9 reactions and 5 genes.

reaction | equation | compartment | EC | gene rule | PMID
adenylosuccinate lyase | SAICAR(4-) => fumarate(2-) + 5-amino-1-(5-phospho-D-ribosyl)imidazole-4-carboxamide(2-) | cytoplasm | 4.3.2.2 | ADSL [HGNC:291] | 1302001, 2004782
phosphoribosylaminoimidazolecarboxamide formyltransferase | 10-formyltetrahydrofolate(2-) + 5-amino-1-(5-phospho-D-ribosyl)imidazole-4-carboxamide(2-) <=> 5-formamido-1-(5-phospho-D-ribosyl)imidazole-4-carboxamide(2-) + (6S)-5,6,7,8-tetrahydrofolate(2-) | cytoplasm | 2.1.2.3 | ATIC [HGNC:794] | 11948179, 14966129, 9378707
IMP cyclohydrolase | H2O + IMP(2-) <=> 5-formamido-1-(5-phospho-D-ribosyl)imidazole-4-carboxamide(2-) | cytoplasm | 3.5.4.10 | ATIC [HGNC:794] | 11948179, 14966129, 9378707
phosphoribosylglycinamide formyltransferase | 10-formyltetrahydrofolate(2-) + N(1)-(5-phospho-D-ribosyl)glycinamide(1-) <=> H+ + (6S)-5,6,7,8-tetrahydrofolate(2-) + N(2)-formyl-N(1)-(5-phospho-D-ribosyl)glycinamide(2-) | cytoplasm | 2.1.2.2 | GART [HGNC:4163] | 12450384, 2183217, 9328467, 9473452
phosphoribosylformylglycinamidine synthase | H2O + ATP(4-) + L-glutamine + N(2)-formyl-N(1)-(5-phospho-D-ribosyl)glycinamide(2-) => ADP(3-) + H+ + phosphate + L-glutamate(1-) + 2-formamido-N(1)-(5-O-phosphonato-D-ribosyl)acetamidine | cytoplasm | 6.3.5.3 | PFAS [HGNC:8863] | -
phosphoribosylglycinamide synthase | ATP(4-) + glycine + 5-phospho-beta-D-ribosylaminium(1-) <=> ADP(3-) + H+ + phosphate + N(1)-(5-phospho-D-ribosyl)glycinamide(1-) | cytoplasm | 6.3.4.13 | GART [HGNC:4163] | -
2-(Formamido)-N1-(5-phosphoribosyl)acetamidine cyclo-ligase (ADP-forming) Purine metabolism EC:6.3.3.1 | ATP(4-) + 2-formamido-N(1)-(5-O-phosphonato-D-ribosyl)acetamidine <=> ADP(3-) + 2 H+ + phosphate + 5-amino-1-(5-phosphonato-D-ribosyl)imidazol-3-ium | cytoplasm | 6.3.3.1 | GART [HGNC:4163] | 4084560
glutamine phosphoribosyldiphosphate amidotransferase | H2O + 5-O-phosphonato-alpha-D-ribofuranosyl diphosphate(5-) + L-glutamine => L-glutamate(1-) + diphosphate(3-) + 5-phospho-beta-D-ribosylaminium(1-) | cytoplasm | 2.4.2.14 | PPAT [HGNC:9238] | 8106516, 8380692, 9108165
adenosine kinase | adenosine + GTP(4-) => H+ + AMP(2-) + GDP(3-) | cytoplasm | - | - | 16816105